Pathway: Biosynthesis of secondary metabolites - Pseudorhodoplanes sinuspersici (part 2 of 3)
KEGG pathway psin01110
Organism: Pseudorhodoplanes sinuspersici (Prokaryotes > Bacteria > Alphaproteobacteria > Pseudorhodoplanes)
Derived from the reference map by orthology, which does not show that the pathway is active here.

Ubiquinone biosynthesis, prokaryotes, chorismate (+ polyprenyl-PP) => ubiquinol (module M00117, partly present):
(6) 2-Polyprenyl-6-methoxyphenol <=> 2-Methoxy-6-all-trans-polyprenyl-1,4-benzoquinol. 2-Polyprenyl-6-methoxyphenol + Oxygen <=> 2-Methoxy-6-all-trans-polyprenyl-1,4-benzoquinol + H2O (R12658, EC 1.14.13.-). Catalysed by 2-octaprenyl-6-methoxyphenol hydroxylase: CAK95_08535, CAK95_23525.
(7) 2-Methoxy-6-all-trans-polyprenyl-1,4-benzoquinol <=> 5-Methoxy-2-methyl-3-(all-trans-polyprenyl)benzene-1,4-diol. S-Adenosyl-L-methionine + 2-Methoxy-6-all-trans-polyprenyl-1,4-benzoquinol <=> S-Adenosyl-L-homocysteine + 5-Methoxy-2-methyl-3-(all-trans-polyprenyl)benzene-1,4-diol (R09737, EC 2.1.1.201). Catalysed by demethylmenaquinone methyltransferase / 2-methoxy-6-polyprenyl-1,4-benzoquinol methylase: CAK95_11035.
(8) 5-Methoxy-2-methyl-3-(all-trans-polyprenyl)benzene-1,4-diol <=> 3-Demethylubiquinol. Reaction R12067. No gene is listed for this step.
(9) 3-Demethylubiquinol <=> Ubiquinol. S-Adenosyl-L-methionine + 3-Demethylubiquinol <=> S-Adenosyl-L-homocysteine + Ubiquinol (R12657, EC 2.1.1.64). Catalysed by 2-polyprenyl-6-hydroxyphenyl methylase / 3-demethylubiquinone-9 3-methyltransferase: CAK95_10385.

Glyoxylate cycle (module M00012, partly present):
(1) Acetyl-CoA + Oxaloacetate <=> Citrate. Citrate + CoA <=> Acetyl-CoA + H2O + Oxaloacetate (R00351, EC 2.3.3.1). Catalysed by citrate synthase: CAK95_07145, CAK95_23010.
(2) Citrate <=> cis-Aconitate. Citrate <=> cis-Aconitate + H2O (R01325, EC 4.2.1.3). Catalysed by aconitate hydratase: CAK95_07545.
(3) cis-Aconitate <=> Isocitrate. Isocitrate <=> cis-Aconitate + H2O (R01900, EC 4.2.1.3). Catalysed by aconitate hydratase: CAK95_07545.
(4) Isocitrate <=> Glyoxylate. Reaction R00479. No gene is listed for this step.
(5) Acetyl-CoA + Glyoxylate => (S)-Malate. Reaction R00472 or R00473 then R10612. No gene is listed for this step.
(6) (S)-Malate <=> Oxaloacetate. (S)-Malate + NAD+ <=> Oxaloacetate + NADH + H+ (R00342, EC 1.1.1.37). Catalysed by malate dehydrogenase: CAK95_07480.

Pantothenate biosynthesis, valine/L-aspartate => pantothenate (module M00119, partly present):
(1) L-Valine <=> 3-Methyl-2-oxobutanoic acid. Reaction R01214 (CAK95_01650), as in step 5 of module M00019.
(2) 3-Methyl-2-oxobutanoic acid <=> 2-Dehydropantoate. 5,10-Methylenetetrahydrofolate + 3-Methyl-2-oxobutanoic acid + H2O <=> Tetrahydrofolate + 2-Dehydropantoate (R01226, EC 2.1.2.11). Catalysed by 3-methyl-2-oxobutanoate hydroxymethyltransferase: CAK95_26010.
(3) 2-Dehydropantoate <=> (R)-Pantoate. (R)-Pantoate + NADP+ <=> 2-Dehydropantoate + NADPH + H+ (R02472, EC 1.1.1.169). Catalysed by 2-dehydropantoate 2-reductase: CAK95_01875, CAK95_06370.
(4) New starting compound: L-Aspartate <=> beta-Alanine. Reaction R00489. No gene is listed for this step.
(5) (R)-Pantoate + beta-Alanine <=> Pantothenate. ATP + (R)-Pantoate + beta-Alanine <=> AMP + Diphosphate + Pantothenate (R02473, EC 6.3.2.1). Catalysed by pantoate--beta-alanine ligase: CAK95_21885.

C10-C20 isoprenoid biosynthesis, bacteria (module M00364, partly present):
(1) Dimethylallyl diphosphate + Isopentenyl diphosphate <=> Geranyl diphosphate. Dimethylallyl diphosphate + Isopentenyl diphosphate <=> Diphosphate + Geranyl diphosphate (R01658, EC 2.5.1.1). Catalysed by farnesyl diphosphate synthase: CAK95_10285.
(2) Geranyl diphosphate + Isopentenyl diphosphate <=> trans,trans-Farnesyl diphosphate. Geranyl diphosphate + Isopentenyl diphosphate <=> Diphosphate + trans,trans-Farnesyl diphosphate (R02003, EC 2.5.1.10). Catalysed by farnesyl diphosphate synthase: CAK95_10285.
(3) trans,trans-Farnesyl diphosphate + Isopentenyl diphosphate <=> Geranylgeranyl diphosphate. Reaction R02061. No gene is listed for this step.

Further reactions:
Geranylgeranyl diphosphate <=> Prephytoene diphosphate. 2 Geranylgeranyl diphosphate <=> Diphosphate + Prephytoene diphosphate (R02065, EC 2.5.1.32). Catalysed by 15-cis-phytoene synthase: CAK95_23820.
Prephytoene diphosphate <=> 15-cis-Phytoene. Prephytoene diphosphate <=> Diphosphate + 15-cis-Phytoene (R04218, EC 2.5.1.32). Catalysed by 15-cis-phytoene synthase: CAK95_23820.
Acetyl-CoA <=> Acetoacetyl-CoA. 2 Acetyl-CoA <=> CoA + Acetoacetyl-CoA (R00238, EC 2.3.1.9). Catalysed by acetyl-CoA C-acetyltransferase: CAK95_05580, CAK95_06180, CAK95_10325, CAK95_11490, CAK95_26160.
trans-Anhydromevalonate 5-phosphate <=> Isopentenyl phosphate. trans-Anhydromevalonate 5-phosphate <=> Isopentenyl phosphate + CO2 (R12895, EC 4.1.1.126). Catalysed by flavin prenyltransferase: CAK95_15040.
(5S,6S)-6-Amino-5-hydroxycyclohexa-1,3-diene-1-carboxylate <=> (1R,6S)-6-Amino-5-oxocyclohex-2-ene-1-carboxylate (R09707, EC 5.3.3.17). Catalysed by trans-2,3-dihydro-3-hydroxyanthranilate isomerase: CAK95_14770.
5-Methylphenazine-1-carboxylate <=> Pyocyanine. 5-Methylphenazine-1-carboxylate + NADH + Oxygen <=> Pyocyanine + NAD+ + CO2 + H2O (R11346, EC 1.14.13.218). Catalysed by 5-methylphenazine-1-carboxylate 1-monooxygenase: CAK95_08390, CAK95_09835.
2-Phosphoglycolate <=> Glycolate. 2-Phosphoglycolate + H2O <=> Glycolate + Orthophosphate (R01334, EC 3.1.3.18). Catalysed by phosphoglycolate phosphatase: CAK95_19900, CAK95_21480, CAK95_22120.
Glycolate + Oxygen <=> Glyoxylate + Hydrogen peroxide (R00475, EC 1.1.3.15). Catalysed by glycolate dehydrogenase FAD-linked subunit: CAK95_13700; glycolate dehydrogenase FAD-binding subunit: CAK95_13025; glycolate dehydrogenase iron-sulfur subunit: CAK95_13030.
Glyoxylate + L-Glutamate <=> 2-Oxoglutarate + Glycine. Glycine + 2-Oxoglutarate <=> Glyoxylate + L-Glutamate (R00372, EC 2.6.1.44). Catalysed by alanine-glyoxylate transaminase / serine-glyoxylate transaminase / serine-pyruvate transaminase: CAK95_09735.
Glycine <=> L-Serine. 5,10-Methylenetetrahydrofolate + Glycine + H2O <=> Tetrahydrofolate + L-Serine (R00945, EC 2.1.2.1). Catalysed by glycine hydroxymethyltransferase: glyA (CAK95_22400).
L-Serine + Glyoxylate <=> Hydroxypyruvate + Glycine (R00588, EC 2.6.1.45). Catalysed by alanine-glyoxylate transaminase / serine-glyoxylate transaminase / serine-pyruvate transaminase: CAK95_09735.
Hydroxypyruvate <=> D-Glycerate. D-Glycerate + NAD+ <=> Hydroxypyruvate + NADH + H+ (R01388, EC 1.1.1.26, 1.1.1.81). Catalysed by glyoxylate reductase: CAK95_09065, CAK95_16160; glyoxylate/hydroxypyruvate reductase: CAK95_16895.
Hydroxypyruvate <=> D-Glycerate. D-Glycerate + NADP+ <=> Hydroxypyruvate + NADPH + H+ (R01392, EC 1.1.1.79, 1.1.1.81). Catalysed by glyoxylate/hydroxypyruvate reductase: CAK95_16895.
Glycine <=> Ammonia. Glycine + Tetrahydrofolate + NAD+ <=> 5,10-Methylenetetrahydrofolate + Ammonia + CO2 + NADH + H+ (R01221, EC 1.4.1.27). Catalysed by dihydrolipoyl dehydrogenase: CAK95_07450, CAK95_23155.
Demethylmenaquinol <=> Menaquinol. Demethylmenaquinol + S-Adenosyl-L-methionine <=> Menaquinol + S-Adenosyl-L-homocysteine (R09736, EC 2.1.1.163). Catalysed by demethylmenaquinone methyltransferase / 2-methoxy-6-polyprenyl-1,4-benzoquinol methylase: CAK95_11035.
D-Fructose 6-phosphate <=> D-Mannose 6-phosphate. D-Mannose 6-phosphate <=> D-Fructose 6-phosphate (R00772, EC 5.3.1.8). Catalysed by mannose-1-phosphate guanylyltransferase / mannose-6-phosphate isomerase: CAK95_17750.
D-Mannose 6-phosphate <=> D-Mannose 1-phosphate (R01818, EC 5.4.2.8). Catalysed by phosphomannomutase / phosphoglucomutase: CAK95_06730.
D-Mannose 1-phosphate <=> GDP-mannose. GTP + D-Mannose 1-phosphate <=> Diphosphate + GDP-mannose (R00885, EC 2.7.7.13). Catalysed by mannose-1-phosphate guanylyltransferase / mannose-6-phosphate isomerase: CAK95_17750.
Glycine <=> 5-Aminolevulinate. Succinyl-CoA + Glycine <=> 5-Aminolevulinate + CoA + CO2 (R00830, EC 2.3.1.37). Catalysed by 5-aminolevulinate synthase: CAK95_05360.
Anthranilate <=> Anthraniloyl-CoA. ATP + Anthranilate + CoA <=> AMP + Diphosphate + Anthraniloyl-CoA (R00982, EC 6.2.1.32). Catalysed by 2-aminobenzoate-CoA ligase: CAK95_09910, CAK95_17100.
Anthraniloyl-CoA <=> 2-Methylquinolin-4-ol. Anthraniloyl-CoA + 2 Malonyl-CoA <=> 2-Methylquinolin-4-ol + 3 CO2 + 3 CoA (R12049, EC 2.3.1.-). Catalysed by acyl carrier protein: CAK95_25855.
Indoleglycerol phosphate <=> Indole. Indoleglycerol phosphate <=> Indole + D-Glyceraldehyde 3-phosphate (R02340, EC 4.2.1.20). Catalysed by tryptophan synthase alpha chain: CAK95_10950; tryptophan synthase beta chain: CAK95_10945.
L-Methionine <=> S-Adenosyl-L-methionine. Orthophosphate + Diphosphate + S-Adenosyl-L-methionine <=> ATP + L-Methionine + H2O (R00177, EC 2.5.1.6). Catalysed by S-adenosylmethionine synthetase: CAK95_09175.
L-Serine <=> O-Acetyl-L-serine. L-Serine + Acetyl-CoA <=> O-Acetyl-L-serine + CoA (R00586, EC 2.3.1.30). Catalysed by serine O-acetyltransferase: CAK95_20680.
Prephenate <=> Phenylpyruvate. Prephenate <=> Phenylpyruvate + H2O + CO2 (R01373, EC 4.2.1.51). Catalysed by prephenate dehydratase: CAK95_06725.
Phenylpyruvate <=> L-Phenylalanine. L-Phenylalanine + 2-Oxoglutarate <=> Phenylpyruvate + L-Glutamate (R00694, EC 2.6.1.1, 2.6.1.9). Catalysed by aspartate aminotransferase: CAK95_16380; histidinol-phosphate aminotransferase: CAK95_12130.
L-Arogenate <=> L-Tyrosine. L-Arogenate + NAD+ <=> L-Tyrosine + CO2 + NADH + H+ (R00732, EC 1.3.1.43). Catalysed by cyclohexadieny/prephenate dehydrogenase: CAK95_12125.
L-Arogenate <=> L-Phenylalanine. L-Arogenate <=> L-Phenylalanine + H2O + CO2 (R00691, EC 4.2.1.51). Catalysed by prephenate dehydratase: CAK95_06725.
L-Glutamate + L-Cysteine => gamma-L-Glutamyl-L-cysteine. ATP + L-Glutamate + L-Cysteine <=> ADP + Orthophosphate + gamma-L-Glutamyl-L-cysteine (R00894, EC 6.3.2.2). Catalysed by glutamate---cysteine ligase: CAK95_05375.
L-Histidine => Hercynine. L-Histidine + 3 S-Adenosyl-L-methionine + H+ <=> Hercynine + 3 S-Adenosyl-L-homocysteine (R01169, EC 2.1.1.44). Catalysed by L-histidine Nalpha-methyltransferase: CAK95_00200.
trans,trans-Farnesyl diphosphate <=> di-trans,poly-cis-Undecaprenyl diphosphate. trans,trans-Farnesyl diphosphate + 8 Isopentenyl diphosphate <=> di-trans,poly-cis-Undecaprenyl diphosphate + 8 Diphosphate (R06447, EC 2.5.1.31). Catalysed by undecaprenyl diphosphate synthase: CAK95_22940.
trans,trans-Farnesyl diphosphate <=> all-trans-Octaprenyl diphosphate. trans,trans-Farnesyl diphosphate + 5 Isopentenyl diphosphate <=> all-trans-Octaprenyl diphosphate + 5 Diphosphate (R09248, EC 2.5.1.90). Catalysed by octaprenyl-diphosphate synthase: CAK95_11125.
Acyl-carrier protein + Malonyl-CoA <=> Malonyl-[acyl-carrier protein]. Malonyl-CoA + Acyl-carrier protein <=> CoA + Malonyl-[acyl-carrier protein] (R01626, EC 2.3.1.39). Catalysed by [acyl-carrier-protein] S-malonyltransferase: CAK95_25865.
Acetyl-CoA <=> Malonyl-CoA. ATP + Acetyl-CoA + HCO3- <=> ADP + Orthophosphate + Malonyl-CoA (R00742, EC 6.4.1.2). Catalysed by acetyl-CoA carboxylase, biotin carboxylase subunit: CAK95_25215; acetyl-CoA carboxylase carboxyl transferase subunit alpha: CAK95_10465; acetyl-CoA carboxylase carboxyl transferase subunit beta: CAK95_10970; acetyl-CoA carboxylase biotin carboxyl carrier protein: CAK95_25210.
Acetaldehyde <=> Acetate. Acetaldehyde + NAD+ + H2O <=> Acetate + NADH + H+ (R00710, EC 1.2.1.3). Catalysed by alcohol / (R,R)-butanediol / aldehyde dehydrogenase: CAK95_06480.
Acetate <=> Acetyl-CoA. ATP + Acetate + CoA <=> AMP + Diphosphate + Acetyl-CoA (R00235, EC 6.2.1.1). Catalysed by acetyl-CoA synthetase: CAK95_08445.
Malonyl-CoA <=> Dodecanoyl-[acyl-carrier protein]. Malonyl-CoA + Acetyl-CoA <=> Dodecanoyl-[acyl-carrier protein] (R11671). Catalysed by 3-oxoacyl-[acyl-carrier protein] reductase: CAK95_01565, CAK95_05190, CAK95_09925, CAK95_17065, CAK95_17930, CAK95_25860, CAK95_28230, CAK95_28320; enoyl-[acyl-carrier protein] reductase I: CAK95_09105, CAK95_15865; [acyl-carrier-protein] S-malonyltransferase: CAK95_25865.
4-Hydroxybenzoyl-CoA <=> 4-Hydroxybenzoate. 4-Hydroxybenzoyl-CoA + H2O <=> 4-Hydroxybenzoate + CoA (R01301, EC 3.1.2.23). Catalysed by 4-hydroxybenzoyl-CoA thioesterase: CAK95_06190, CAK95_08370.
L-Aspartate <=> Oxaloacetate. L-Aspartate + 2-Oxoglutarate <=> Oxaloacetate + L-Glutamate (R00355, EC 2.6.1.1). Catalysed by aspartate aminotransferase: CAK95_16380.
Oxaloacetate <=> Phosphoenolpyruvate. ATP + Oxaloacetate <=> ADP + Phosphoenolpyruvate + CO2 (R00341, EC 4.1.1.49). Catalysed by phosphoenolpyruvate carboxykinase (ATP): CAK95_06810.
Pyruvate <=> Phosphoenolpyruvate. ATP + Pyruvate <=> ADP + Phosphoenolpyruvate (R00200, EC 2.7.1.40). Catalysed by pyruvate kinase: CAK95_16535.
Pyruvate <=> Acetyl-CoA. Pyruvate + CoA + NAD+ <=> Acetyl-CoA + CO2 + NADH + H+ (R00209, EC 1.2.1.104). Catalysed by pyruvate dehydrogenase E1 component subunit alpha: CAK95_23130; pyruvate dehydrogenase E1 component subunit beta: CAK95_23135; pyruvate dehydrogenase E1 component: CAK95_06945; dihydrolipoyl dehydrogenase: CAK95_07450, CAK95_23155; pyruvate dehydrogenase E2 component (dihydrolipoyllysine-residue acetyltransferase): CAK95_16815, CAK95_23140.
Pyruvate <=> Acetyl-CoA. 2 Reduced ferredoxin + Acetyl-CoA + CO2 + 2 H+ <=> 2 Oxidized ferredoxin + Pyruvate + CoA (R01196, EC 1.2.7.11). Catalysed by 2-oxoglutarate/2-oxoacid ferredoxin oxidoreductase subunit alpha: CAK95_21470; 2-oxoglutarate/2-oxoacid ferredoxin oxidoreductase subunit beta: CAK95_21465.
4-Coumarate <=> 4-Hydroxystyrene. 4-Coumarate <=> 4-Hydroxystyrene + CO2 (R02952, EC 4.1.1.102). Catalysed by flavin prenyltransferase: CAK95_15040.
Feruloyl-CoA <=> 4-Hydroxy-3-methoxyphenyl-beta-hydroxypropanoyl-CoA. Feruloyl-CoA + H2O <=> 4-Hydroxy-3-methoxyphenyl-beta-hydroxypropanoyl-CoA (R05772, EC 4.1.2.61). Catalysed by feruloyl-CoA hydratase/lyase: CAK95_07155.
4-Hydroxy-3-methoxyphenyl-beta-hydroxypropanoyl-CoA <=> 4-Hydroxy-3-methoxy-benzaldehyde. 4-Hydroxy-3-methoxyphenyl-beta-hydroxypropanoyl-CoA <=> 4-Hydroxy-3-methoxy-benzaldehyde + Acetyl-CoA (R05773, EC 4.1.2.61). Catalysed by feruloyl-CoA hydratase/lyase: CAK95_07155.
Sinapyl alcohol <=> Syringyl lignin (R03919, EC 1.11.1.21). Catalysed by catalase-peroxidase: CAK95_09115.
L-Tyrosine <=> 3-(4-Hydroxyphenyl)pyruvate. L-Tyrosine + 2-Oxoglutarate <=> 3-(4-Hydroxyphenyl)pyruvate + L-Glutamate (R00734, EC 2.6.1.1, 2.6.1.9). Catalysed by aspartate aminotransferase: CAK95_16380; histidinol-phosphate aminotransferase: CAK95_12130.
Coniferyl alcohol <=> Guaiacyl lignin (R02596, EC 1.11.1.21). Catalysed by catalase-peroxidase: CAK95_09115.
4-Coumaryl alcohol <=> p-Hydroxyphenyl lignin (R04007, EC 1.11.1.21). Catalysed by catalase-peroxidase: CAK95_09115.
Dimethylallyl diphosphate <=> tRNA containing 6-isopentenyladenosine. Dimethylallyl diphosphate + tRNA adenine <=> Diphosphate + tRNA containing 6-isopentenyladenosine (R01122, EC 2.5.1.75). Catalysed by tRNA dimethylallyltransferase: CAK95_14635.
Dimethylallyl diphosphate <=> 1-Hydroxy-2-methyl-2-butenyl 4-diphosphate. Dimethylallyl diphosphate + 2 Oxidized ferredoxin + H2O <=> 1-Hydroxy-2-methyl-2-butenyl 4-diphosphate + 2 Reduced ferredoxin + 2 H+ (R08210, EC 1.17.7.4). Catalysed by 4-hydroxy-3-methylbut-2-en-1-yl diphosphate reductase: CAK95_04265, CAK95_04500.
Menaquinone <=> Menaquinol. Menaquinone + H+ + NADH <=> Menaquinol + NAD+ (R02964, EC 1.6.5.2). Catalysed by NAD(P)H dehydrogenase (quinone): CAK95_07620, CAK95_15565.
Phenazine-1-carboxylate <=> 1-Hydroxyphenazine. Phenazine-1-carboxylate + NADH + Oxygen + H+ <=> 1-Hydroxyphenazine + NAD+ + CO2 + H2O (R11578, EC 1.14.13.218). Catalysed by 5-methylphenazine-1-carboxylate 1-monooxygenase: CAK95_08390, CAK95_09835.
Phylloquinol <=> Phylloquinone. Phylloquinone + NADH + H+ <=> Phylloquinol + NAD+ (R03816, EC 1.6.5.2). Catalysed by NAD(P)H dehydrogenase (quinone): CAK95_07620, CAK95_15565.
2-Oxoglutarate <=> Succinyl-CoA. 2 Reduced ferredoxin + Succinyl-CoA + CO2 + 2 H+ <=> 2 Oxidized ferredoxin + 2-Oxoglutarate + CoA (R01197, EC 1.2.7.11, 1.2.7.3). Catalysed by 2-oxoglutarate/2-oxoacid ferredoxin oxidoreductase subunit alpha: CAK95_21470; 2-oxoglutarate/2-oxoacid ferredoxin oxidoreductase subunit beta: CAK95_21465.
2-Oxoglutarate <=> Succinyl-CoA. 2-Oxoglutarate + CoA + NAD+ <=> Succinyl-CoA + CO2 + NADH + H+ (R08549, EC 1.2.1.105). Catalysed by 2-oxoglutarate dehydrogenase E1 component: CAK95_07460; dihydrolipoyl dehydrogenase: CAK95_07450, CAK95_23155; 2-oxoglutarate dehydrogenase E2 component (dihydrolipoamide succinyltransferase): CAK95_07455.
L-Glutamate <=> 2-Oxoglutarate. 2 L-Glutamate + NADP+ <=> L-Glutamine + 2-Oxoglutarate + NADPH + H+ (R00114, EC 1.4.1.13). Catalysed by glutamate synthase (NADPH) large chain: CAK95_16425; glutamate synthase (NADPH) small chain: gltD (CAK95_16420).
L-Glutamate <=> L-Glutamyl 5-phosphate. ATP + L-Glutamate <=> ADP + L-Glutamyl 5-phosphate (R00239, EC 2.7.2.11). Catalysed by glutamate 5-kinase: CAK95_07295.
L-Glutamate <=> N-Acetyl-L-glutamate. Acetyl-CoA + L-Glutamate <=> CoA + N-Acetyl-L-glutamate (R00259, EC 2.3.1.1). Catalysed by glutamate N-acetyltransferase / amino-acid N-acetyltransferase: CAK95_10440.
N-Acetyl-L-glutamate <=> N-Acetyl-L-glutamate 5-phosphate. ATP + N-Acetyl-L-glutamate <=> ADP + N-Acetyl-L-glutamate 5-phosphate (R02649, EC 2.7.2.8). Catalysed by acetylglutamate kinase: CAK95_12155.
L-Glutamate + L-Aspartate 4-semialdehyde <=> 2-Oxoglutarate + L-2,4-Diaminobutanoate (R06977, EC 2.6.1.76). Catalysed by diaminobutyrate-2-oxoglutarate transaminase: CAK95_03665.
Uroporphyrinogen I <=> Coproporphyrinogen I. Uroporphyrinogen I <=> Coproporphyrinogen I + 4 CO2 (R04972, EC 4.1.1.37). Catalysed by uroporphyrinogen decarboxylase: CAK95_08055.
Heme <=> Heme O. Heme + H2O + trans,trans-Farnesyl diphosphate <=> Heme O + Diphosphate (R07411, EC 2.5.1.141). Catalysed by heme o synthase: CAK95_05135, CAK95_05470.
Heme O <=> Heme A. Heme O + H2O + 2 Acceptor <=> Heme A + 2 Reduced acceptor (R07412, EC 1.17.99.9). Catalysed by heme a synthase: CAK95_22585.
Heme <=> Biliverdin-IX-delta. Heme + 3 Reduced acceptor + 3 Oxygen <=> Biliverdin-IX-delta + CO + Fe2+ + 3 Acceptor + 3 H2O (R11816, EC 1.14.99.58). Catalysed by heme oxygenase (biliverdin-IX-beta and delta-forming): CAK95_10855; heme oxygenase (biliverdin-IX-beta and delta-forming): CAK95_06820.
3-Phospho-D-glycerate <=> 3-Phospho-D-glyceroyl phosphate. ATP + 3-Phospho-D-glycerate <=> ADP + 3-Phospho-D-glyceroyl phosphate (R01512, EC 2.7.2.3). Catalysed by phosphoglycerate kinase: CAK95_04140.
3-Phospho-D-glycerate <=> 3-Phosphonooxypyruvate. 3-Phospho-D-glycerate + NAD+ <=> 3-Phosphonooxypyruvate + NADH + H+ (R01513, EC 1.1.1.95). Catalysed by D-3-phosphoglycerate dehydrogenase / 2-oxoglutarate reductase: CAK95_02195, CAK95_16220, CAK95_17675, CAK95_28095.
L-Serine <=> Pyruvate. L-Serine <=> Pyruvate + Ammonia (R00220, EC 4.3.1.19). Catalysed by threonine dehydratase: CAK95_17950, CAK95_22360.
L-Serine <=> O-Phospho-L-serine. O-Phospho-L-serine + H2O <=> L-Serine + Orthophosphate (R00582, EC 3.1.3.3). Catalysed by phosphoserine phosphatase: CAK95_14620.
O-Phospho-L-serine <=> 3-Phosphonooxypyruvate. O-Phospho-L-serine + 2-Oxoglutarate <=> 3-Phosphonooxypyruvate + L-Glutamate (R04173, EC 2.6.1.52). Catalysed by phosphoserine aminotransferase: CAK95_28100.
L-Serine <=> L-Cysteine. L-Serine + Hydrogen sulfide <=> L-Cysteine + H2O (R00891, EC 4.2.1.22). Catalysed by cystathionine beta-synthase: CAK95_24890.
L-Serine <=> L-Cystathionine. L-Serine + L-Homocysteine <=> L-Cystathionine + H2O (R01290, EC 4.2.1.22). Catalysed by cystathionine beta-synthase: CAK95_24890.
L-Cystathionine <=> L-Cysteine. L-Cystathionine + H2O <=> L-Cysteine + Ammonia + 2-Oxobutanoate (R01001, EC 4.4.1.1). Catalysed by cystathionine gamma-lyase: CAK95_24875.
L-Cystathionine <=> L-Homocysteine. L-Cystathionine + H2O <=> L-Homocysteine + Ammonia + Pyruvate (R01286, EC 4.4.1.13). Catalysed by cysteine-S-conjugate beta-lyase: CAK95_24185.
L-Homocysteine <=> L-Methionine. 5-Methyltetrahydrofolate + L-Homocysteine <=> Tetrahydrofolate + L-Methionine (R00946, EC 2.1.1.13). Catalysed by 5-methyltetrahydrofolate--homocysteine methyltransferase: CAK95_01840.
2-(2'-Methylthio)ethylmalic acid <=> 3-(2'-Methylthio)ethylmalic acid (R08620, EC 4.2.1.170). Catalysed by 3-isopropylmalate/(R)-2-methylmalate dehydratase large subunit: CAK95_07665.
2-Oxo-5-methylthiopentanoic acid <=> Homomethionine. 2-Oxo-5-methylthiopentanoic acid + L-Amino acid <=> Homomethionine + 2-Oxo acid (R08622, EC 2.6.1.-). Catalysed by branched-chain amino acid aminotransferase: CAK95_01650.
L-Homocysteine <=> L-Methionine. 5-Methyltetrahydropteroyltri-L-glutamate + L-Homocysteine <=> Tetrahydropteroyltri-L-glutamate + L-Methionine (R04405, EC 2.1.1.14). Catalysed by 5-methyltetrahydropteroyltriglutamate--homocysteine methyltransferase: CAK95_05925, CAK95_06100, CAK95_09620, CAK95_12680, CAK95_18430, CAK95_20650, CAK95_21175.
D-Glycerate <=> 2-Phospho-D-glycerate. D-Glycerate + ATP <=> 2-Phospho-D-glycerate + ADP (R08572, EC 2.7.1.165). Catalysed by glycerate 2-kinase: CAK95_16545.
2-Phospho-D-glycerate <=> Phosphoenolpyruvate. 2-Phospho-D-glycerate <=> Phosphoenolpyruvate + H2O (R00658, EC 4.2.1.11). Catalysed by enolase 1/2/3: CAK95_23120.
2-Phospho-D-glycerate <=> 3-Phospho-D-glycerate (R01518, EC 5.4.2.11). Catalysed by 2,3-bisphosphoglycerate-dependent phosphoglycerate mutase: CAK95_08935.
Ammonia <=> L-Glutamine. L-Glutamine + H2O <=> L-Glutamate + Ammonia (R00256, EC 3.5.1.2, 6.3.5.5). Catalysed by glutaminase: CAK95_21875, CAK95_26340; carbamoyl-phosphate synthase large subunit: CAK95_13780; carbamoyl-phosphate synthase small subunit: CAK95_13820; phosphoribosylformylglycinamidine synthase subunit PurQ / glutaminase: CAK95_26475.
L-Proline <=> (S)-1-Pyrroline-5-carboxylate. L-Proline + NAD+ <=> (S)-1-Pyrroline-5-carboxylate + NADH + H+ (R01248, EC 1.5.1.2). Catalysed by pyrroline-5-carboxylate reductase: CAK95_13515.
L-Proline <=> (S)-1-Pyrroline-5-carboxylate. L-Proline + NADP+ <=> (S)-1-Pyrroline-5-carboxylate + NADPH + H+ (R01251, EC 1.5.1.2). Catalysed by pyrroline-5-carboxylate reductase: CAK95_13515.
L-Proline <=> (S)-1-Pyrroline-5-carboxylate. L-Proline + Quinone <=> (S)-1-Pyrroline-5-carboxylate + Hydroquinone (R01253, EC 1.5.5.2). Catalysed by RHH-type transcriptional regulator, proline utilization regulon repressor / proline dehydrogenase / delta 1-pyrroline-5-carboxylate dehydrogenase: CAK95_04680.
ATP + Glycerol <=> ADP + sn-Glycerol 3-phosphate (R00847, EC 2.7.1.30). Catalysed by glycerol kinase: CAK95_03850.
CDP-diacylglycerol <=> Phosphatidylserine. CDP-diacylglycerol + L-Serine <=> CMP + Phosphatidylserine (R01800, EC 2.7.8.8). Catalysed by CDP-diacylglycerol---serine O-phosphatidyltransferase: CAK95_20055.
Phosphatidylserine <=> Phosphatidylethanolamine. Phosphatidylserine <=> Phosphatidylethanolamine + CO2 (R02055, EC 4.1.1.65). Catalysed by phosphatidylserine decarboxylase: CAK95_00715, CAK95_20050.
Phosphatidylethanolamine <=> Phosphatidate. Phosphatidylethanolamine + H2O <=> Ethanolamine + Phosphatidate (R02051, EC 3.1.4.4). Catalysed by phospholipase D1/2: CAK95_21780.
Phosphatidate <=> CDP-diacylglycerol. CTP + Phosphatidate <=> Diphosphate + CDP-diacylglycerol (R01799, EC 2.7.7.41). Catalysed by phosphatidate cytidylyltransferase: CAK95_22945.
CDP-diacylglycerol <=> Phosphatidylcholine. CDP-diacylglycerol + Choline <=> CMP + Phosphatidylcholine (R05794, EC 2.7.8.24). Catalysed by phosphatidylcholine synthase: CAK95_23520.
Phosphatidylcholine <=> Phosphatidate. Phosphatidylcholine + H2O <=> Phosphatidate + Choline (R01310, EC 3.1.4.4). Catalysed by phospholipase D1/2: CAK95_21780.
Phosphatidate <=> 1-Acyl-sn-glycerol 3-phosphate. Phosphatidate + CoA <=> 1-Acyl-sn-glycerol 3-phosphate + Acyl-CoA (R02241, EC 2.3.1.51). Catalysed by 1-acyl-sn-glycerol-3-phosphate acyltransferase: CAK95_12110.
